Steroid hormone biosynthesis in Firmicutes bacterium CAG:238 (metagenomic species pangenome msp_0392)
Subsystem of Gut microbiome atlas model msp_0392, a genome-scale metabolic model of Firmicutes bacterium CAG:238 (metagenomic species pangenome msp_0392). It holds 6 reactions.
The model file names no subsystems; reactions are grouped by the subsystem or pathway that their identifiers have in BiGG, VMH, KEGG or MetaCyc, so a group may be only a fragment of its pathway.

1. rxn03258, EC 2.1.1.6
   S-Adenosyl-L-methionine + 2-Hydroxyestrone => S-Adenosyl-homocysteine + H+ + 2-Methoxyestrone  (cytosol)

2. rxn03260, EC 2.1.1.-
   S-Adenosyl-L-methionine + 2-OH-Estradiol => S-Adenosyl-homocysteine + H+ + 2-Methoxyestradiol-17beta  (cytosol)

3. Cortolone:NAD+ oxidoreductase (rxn03301), EC 1.1.1.53
   NADH + H+ + Urocortisone => NAD + Cortolone  (cytosol)

4. Cortol:NAD+ oxidoreductase (rxn03304), EC 1.1.1.53
   NADH + H+ + Urocortisol => NAD + Cortol  (cytosol)

5. 3alpha,20alpha,21-Trihydroxy-5beta-pregnane-11-one:NAD+ (rxn03313), EC 1.1.1.53
   NADH + H+ + 5beta-Pregnane-3alpha,21-diol-11,20-dione => NAD + 3alpha,20alpha,21-Trihydroxy-5beta-pregnane-11-one  (cytosol)

6. Pregnanediol:NAD+ oxidoreductase (rxn03316), EC 1.1.1.53
   NADH + H+ + 3alpha-Hydroxy-5beta-pregnane-20-one => NAD + Diol  (cytosol)